# Probable phospholipid-transporting ATPase IG (gene ATP11C, UniProt Q8NB49, HMDBP01131); also called ATPase IQ, ATPase class VI type 11C (part 7 of 22)

Organism: Homo sapiens

## Associated metabolites
PC(20:4(5Z,8Z,10E,14Z)-OH(12S)/20:4(8Z,11Z,14Z,17Z)); PC(20:4(5Z,8Z,10E,14Z)-OH(12S)/20:5(5Z,8Z,11Z,14Z,17Z)); PC(20:4(5Z,8Z,10E,14Z)-OH(12S)/22:0); PC(20:4(5Z,8Z,10E,14Z)-OH(12S)/22:1(13Z)); PC(20:4(5Z,8Z,10E,14Z)-OH(12S)/22:2(13Z,16Z)); PC(20:4(5Z,8Z,10E,14Z)-OH(12S)/22:3(10Z,13Z,16Z)); PC(20:4(5Z,8Z,10E,14Z)-OH(12S)/22:4(7Z,10Z,13Z,16Z)); PC(20:4(5Z,8Z,10E,14Z)-OH(12S)/22:5(4Z,7Z,10Z,13Z,16Z)); PC(20:4(5Z,8Z,10E,14Z)-OH(12S)/22:5(7Z,10Z,13Z,16Z,19Z)); PC(20:4(5Z,8Z,10E,14Z)-OH(12S)/22:6(4Z,7Z,10Z,13Z,16Z,19Z)); PC(20:4(5Z,8Z,10E,14Z)-OH(12S)/24:0); PC(20:4(5Z,8Z,10E,14Z)-OH(12S)/24:1(15Z)); PC(20:4(5Z,8Z,10E,14Z)-OH(12S)/2:0); PC(20:4(5Z,8Z,10E,14Z)-OH(12S)/DiMe(11,3)); PC(20:4(5Z,8Z,10E,14Z)-OH(12S)/DiMe(11,5)); PC(20:4(5Z,8Z,10E,14Z)-OH(12S)/DiMe(13,5)); PC(20:4(5Z,8Z,10E,14Z)-OH(12S)/DiMe(9,3)); PC(20:4(5Z,8Z,10E,14Z)-OH(12S)/DiMe(9,5)); PC(20:4(5Z,8Z,10E,14Z)-OH(12S)/P-16:0); PC(20:4(5Z,8Z,10E,14Z)-OH(12S)/P-18:0); PC(20:4(5Z,8Z,10E,14Z)-OH(12S)/P-18:1(11Z)); PC(20:4(5Z,8Z,10E,14Z)-OH(12S)/P-18:1(9Z)); PC(20:4(5Z,8Z,11Z,13E)+=O(15)/14:0); PC(20:4(5Z,8Z,11Z,13E)+=O(15)/14:1(9Z)); PC(20:4(5Z,8Z,11Z,13E)+=O(15)/15:0); PC(20:4(5Z,8Z,11Z,13E)+=O(15)/16:0); PC(20:4(5Z,8Z,11Z,13E)+=O(15)/16:1(9Z)); PC(20:4(5Z,8Z,11Z,13E)+=O(15)/17:0); PC(20:4(5Z,8Z,11Z,13E)+=O(15)/18:0); PC(20:4(5Z,8Z,11Z,13E)+=O(15)/18:1(11Z)); PC(20:4(5Z,8Z,11Z,13E)+=O(15)/18:1(9Z)); PC(20:4(5Z,8Z,11Z,13E)+=O(15)/18:2(9Z,12Z)); PC(20:4(5Z,8Z,11Z,13E)+=O(15)/18:3(6Z,9Z,12Z)); PC(20:4(5Z,8Z,11Z,13E)+=O(15)/18:3(9Z,12Z,15Z)); PC(20:4(5Z,8Z,11Z,13E)+=O(15)/18:4(6Z,9Z,12Z,15Z)); PC(20:4(5Z,8Z,11Z,13E)+=O(15)/20:0); PC(20:4(5Z,8Z,11Z,13E)+=O(15)/20:1(11Z)); PC(20:4(5Z,8Z,11Z,13E)+=O(15)/20:2(11Z,14Z)); PC(20:4(5Z,8Z,11Z,13E)+=O(15)/20:3(5Z,8Z,11Z)); PC(20:4(5Z,8Z,11Z,13E)+=O(15)/20:3(8Z,11Z,14Z)); PC(20:4(5Z,8Z,11Z,13E)+=O(15)/20:4(5Z,8Z,11Z,14Z)); PC(20:4(5Z,8Z,11Z,13E)+=O(15)/20:4(8Z,11Z,14Z,17Z)); PC(20:4(5Z,8Z,11Z,13E)+=O(15)/20:5(5Z,8Z,11Z,14Z,17Z)); PC(20:4(5Z,8Z,11Z,13E)+=O(15)/22:0); PC(20:4(5Z,8Z,11Z,13E)+=O(15)/22:1(13Z)); PC(20:4(5Z,8Z,11Z,13E)+=O(15)/22:2(13Z,16Z)); PC(20:4(5Z,8Z,11Z,13E)+=O(15)/22:4(7Z,10Z,13Z,16Z)); PC(20:4(5Z,8Z,11Z,13E)+=O(15)/22:5(4Z,7Z,10Z,13Z,16Z)); PC(20:4(5Z,8Z,11Z,13E)+=O(15)/22:5(7Z,10Z,13Z,16Z,19Z)); PC(20:4(5Z,8Z,11Z,13E)+=O(15)/22:6(4Z,7Z,10Z,13Z,16Z,19Z)); PC(20:4(5Z,8Z,11Z,13E)+=O(15)/24:0); PC(20:4(5Z,8Z,11Z,13E)+=O(15)/24:1(15Z)); PC(20:4(5Z,8Z,11Z,13E)+=O(15)/2:0); PC(20:4(5Z,8Z,11Z,13E)+=O(15)/DiMe(11,3)); PC(20:4(5Z,8Z,11Z,13E)+=O(15)/DiMe(11,5)); PC(20:4(5Z,8Z,11Z,13E)+=O(15)/DiMe(13,5)); PC(20:4(5Z,8Z,11Z,13E)+=O(15)/DiMe(9,3)); PC(20:4(5Z,8Z,11Z,13E)+=O(15)/DiMe(9,5)); PC(20:4(5Z,8Z,11Z,13E)+=O(15)/P-16:0); PC(20:4(5Z,8Z,11Z,13E)+=O(15)/P-18:0); PC(20:4(5Z,8Z,11Z,13E)+=O(15)/P-18:1(11Z)); PC(20:4(5Z,8Z,11Z,13E)+=O(15)/P-18:1(9Z)); PC(20:4(5Z,8Z,11Z,13E)-OH(15S)/14:0); PC(20:4(5Z,8Z,11Z,13E)-OH(15S)/14:1(9Z)); PC(20:4(5Z,8Z,11Z,13E)-OH(15S)/15:0); PC(20:4(5Z,8Z,11Z,13E)-OH(15S)/16:0); PC(20:4(5Z,8Z,11Z,13E)-OH(15S)/16:1(9Z)); PC(20:4(5Z,8Z,11Z,13E)-OH(15S)/17:0); PC(20:4(5Z,8Z,11Z,13E)-OH(15S)/18:0); PC(20:4(5Z,8Z,11Z,13E)-OH(15S)/18:1(11Z)); PC(20:4(5Z,8Z,11Z,13E)-OH(15S)/18:1(9Z)); PC(20:4(5Z,8Z,11Z,13E)-OH(15S)/18:2(9Z,12Z)); PC(20:4(5Z,8Z,11Z,13E)-OH(15S)/18:3(6Z,9Z,12Z)); PC(20:4(5Z,8Z,11Z,13E)-OH(15S)/18:3(9Z,12Z,15Z)); PC(20:4(5Z,8Z,11Z,13E)-OH(15S)/18:4(6Z,9Z,12Z,15Z)); PC(20:4(5Z,8Z,11Z,13E)-OH(15S)/20:0); PC(20:4(5Z,8Z,11Z,13E)-OH(15S)/20:1(11Z)); PC(20:4(5Z,8Z,11Z,13E)-OH(15S)/20:2(11Z,14Z)); PC(20:4(5Z,8Z,11Z,13E)-OH(15S)/20:3(5Z,8Z,11Z)); PC(20:4(5Z,8Z,11Z,13E)-OH(15S)/20:3(8Z,11Z,14Z)); PC(20:4(5Z,8Z,11Z,13E)-OH(15S)/20:4(5Z,8Z,11Z,14Z)); PC(20:4(5Z,8Z,11Z,13E)-OH(15S)/20:4(8Z,11Z,14Z,17Z)); PC(20:4(5Z,8Z,11Z,13E)-OH(15S)/20:5(5Z,8Z,11Z,14Z,17Z)); PC(20:4(5Z,8Z,11Z,13E)-OH(15S)/22:0); PC(20:4(5Z,8Z,11Z,13E)-OH(15S)/22:1(13Z)); PC(20:4(5Z,8Z,11Z,13E)-OH(15S)/22:2(13Z,16Z)); PC(20:4(5Z,8Z,11Z,13E)-OH(15S)/22:3(10Z,13Z,16Z)); PC(20:4(5Z,8Z,11Z,13E)-OH(15S)/22:4(7Z,10Z,13Z,16Z)); PC(20:4(5Z,8Z,11Z,13E)-OH(15S)/22:5(4Z,7Z,10Z,13Z,16Z)); PC(20:4(5Z,8Z,11Z,13E)-OH(15S)/22:5(7Z,10Z,13Z,16Z,19Z)); PC(20:4(5Z,8Z,11Z,13E)-OH(15S)/22:6(4Z,7Z,10Z,13Z,16Z,19Z)); PC(20:4(5Z,8Z,11Z,13E)-OH(15S)/24:0); PC(20:4(5Z,8Z,11Z,13E)-OH(15S)/24:1(15Z)); PC(20:4(5Z,8Z,11Z,13E)-OH(15S)/2:0); PC(20:4(5Z,8Z,11Z,13E)-OH(15S)/DiMe(11,3)); PC(20:4(5Z,8Z,11Z,13E)-OH(15S)/DiMe(11,5)); PC(20:4(5Z,8Z,11Z,13E)-OH(15S)/DiMe(13,5)); PC(20:4(5Z,8Z,11Z,13E)-OH(15S)/DiMe(9,3)); PC(20:4(5Z,8Z,11Z,13E)-OH(15S)/DiMe(9,5)); PC(20:4(5Z,8Z,11Z,13E)-OH(15S)/P-16:0); PC(20:4(5Z,8Z,11Z,13E)-OH(15S)/P-18:0); PC(20:4(5Z,8Z,11Z,13E)-OH(15S)/P-18:1(11Z)); PC(20:4(5Z,8Z,11Z,13E)-OH(15S)/P-18:1(9Z)); PC(20:4(5Z,8Z,11Z,14Z)-OH(16R)/14:0); PC(20:4(5Z,8Z,11Z,14Z)-OH(16R)/14:1(9Z)); PC(20:4(5Z,8Z,11Z,14Z)-OH(16R)/15:0); PC(20:4(5Z,8Z,11Z,14Z)-OH(16R)/16:0); PC(20:4(5Z,8Z,11Z,14Z)-OH(16R)/16:1(9Z)); PC(20:4(5Z,8Z,11Z,14Z)-OH(16R)/17:0); PC(20:4(5Z,8Z,11Z,14Z)-OH(16R)/18:0); PC(20:4(5Z,8Z,11Z,14Z)-OH(16R)/18:1(11Z)); PC(20:4(5Z,8Z,11Z,14Z)-OH(16R)/18:1(9Z)); PC(20:4(5Z,8Z,11Z,14Z)-OH(16R)/18:2(9Z,12Z)); PC(20:4(5Z,8Z,11Z,14Z)-OH(16R)/18:3(6Z,9Z,12Z)); PC(20:4(5Z,8Z,11Z,14Z)-OH(16R)/18:3(9Z,12Z,15Z)); PC(20:4(5Z,8Z,11Z,14Z)-OH(16R)/18:4(6Z,9Z,12Z,15Z)); PC(20:4(5Z,8Z,11Z,14Z)-OH(16R)/20:0); PC(20:4(5Z,8Z,11Z,14Z)-OH(16R)/20:1(11Z)); PC(20:4(5Z,8Z,11Z,14Z)-OH(16R)/20:2(11Z,14Z)); PC(20:4(5Z,8Z,11Z,14Z)-OH(16R)/20:3(5Z,8Z,11Z)); PC(20:4(5Z,8Z,11Z,14Z)-OH(16R)/20:3(8Z,11Z,14Z)); PC(20:4(5Z,8Z,11Z,14Z)-OH(16R)/20:4(5Z,8Z,11Z,14Z)); PC(20:4(5Z,8Z,11Z,14Z)-OH(16R)/20:4(8Z,11Z,14Z,17Z)); PC(20:4(5Z,8Z,11Z,14Z)-OH(16R)/20:5(5Z,8Z,11Z,14Z,17Z)); PC(20:4(5Z,8Z,11Z,14Z)-OH(16R)/22:0); PC(20:4(5Z,8Z,11Z,14Z)-OH(16R)/22:1(13Z)); PC(20:4(5Z,8Z,11Z,14Z)-OH(16R)/22:2(13Z,16Z)); PC(20:4(5Z,8Z,11Z,14Z)-OH(16R)/22:3(10Z,13Z,16Z)); PC(20:4(5Z,8Z,11Z,14Z)-OH(16R)/22:4(7Z,10Z,13Z,16Z)); PC(20:4(5Z,8Z,11Z,14Z)-OH(16R)/22:5(4Z,7Z,10Z,13Z,16Z)); PC(20:4(5Z,8Z,11Z,14Z)-OH(16R)/22:5(7Z,10Z,13Z,16Z,19Z)); PC(20:4(5Z,8Z,11Z,14Z)-OH(16R)/22:6(4Z,7Z,10Z,13Z,16Z,19Z)); PC(20:4(5Z,8Z,11Z,14Z)-OH(16R)/24:0); PC(20:4(5Z,8Z,11Z,14Z)-OH(16R)/24:1(15Z)); PC(20:4(5Z,8Z,11Z,14Z)-OH(16R)/2:0); PC(20:4(5Z,8Z,11Z,14Z)-OH(16R)/DiMe(11,3)); PC(20:4(5Z,8Z,11Z,14Z)-OH(16R)/DiMe(11,5)); PC(20:4(5Z,8Z,11Z,14Z)-OH(16R)/DiMe(13,5)); PC(20:4(5Z,8Z,11Z,14Z)-OH(16R)/DiMe(9,3)); PC(20:4(5Z,8Z,11Z,14Z)-OH(16R)/DiMe(9,5)); PC(20:4(5Z,8Z,11Z,14Z)-OH(16R)/P-16:0); PC(20:4(5Z,8Z,11Z,14Z)-OH(16R)/P-18:0); PC(20:4(5Z,8Z,11Z,14Z)-OH(16R)/P-18:1(11Z)); PC(20:4(5Z,8Z,11Z,14Z)-OH(16R)/P-18:1(9Z)); PC(20:4(5Z,8Z,11Z,14Z)-OH(17)/14:0); PC(20:4(5Z,8Z,11Z,14Z)-OH(17)/14:1(9Z)); PC(20:4(5Z,8Z,11Z,14Z)-OH(17)/15:0); PC(20:4(5Z,8Z,11Z,14Z)-OH(17)/16:0); PC(20:4(5Z,8Z,11Z,14Z)-OH(17)/16:1(9Z)); PC(20:4(5Z,8Z,11Z,14Z)-OH(17)/17:0); PC(20:4(5Z,8Z,11Z,14Z)-OH(17)/18:0); PC(20:4(5Z,8Z,11Z,14Z)-OH(17)/18:1(11Z)); PC(20:4(5Z,8Z,11Z,14Z)-OH(17)/18:1(9Z)); PC(20:4(5Z,8Z,11Z,14Z)-OH(17)/18:2(9Z,12Z)); PC(20:4(5Z,8Z,11Z,14Z)-OH(17)/18:3(6Z,9Z,12Z)); PC(20:4(5Z,8Z,11Z,14Z)-OH(17)/18:3(9Z,12Z,15Z)); PC(20:4(5Z,8Z,11Z,14Z)-OH(17)/18:4(6Z,9Z,12Z,15Z)); PC(20:4(5Z,8Z,11Z,14Z)-OH(17)/20:0); PC(20:4(5Z,8Z,11Z,14Z)-OH(17)/20:1(11Z)); PC(20:4(5Z,8Z,11Z,14Z)-OH(17)/20:2(11Z,14Z)); PC(20:4(5Z,8Z,11Z,14Z)-OH(17)/20:3(5Z,8Z,11Z)); PC(20:4(5Z,8Z,11Z,14Z)-OH(17)/20:3(8Z,11Z,14Z)); PC(20:4(5Z,8Z,11Z,14Z)-OH(17)/20:4(5Z,8Z,11Z,14Z)); PC(20:4(5Z,8Z,11Z,14Z)-OH(17)/20:4(8Z,11Z,14Z,17Z)); PC(20:4(5Z,8Z,11Z,14Z)-OH(17)/20:5(5Z,8Z,11Z,14Z,17Z)); PC(20:4(5Z,8Z,11Z,14Z)-OH(17)/22:0); PC(20:4(5Z,8Z,11Z,14Z)-OH(17)/22:1(13Z)); PC(20:4(5Z,8Z,11Z,14Z)-OH(17)/22:2(13Z,16Z)); PC(20:4(5Z,8Z,11Z,14Z)-OH(17)/22:3(10Z,13Z,16Z)); PC(20:4(5Z,8Z,11Z,14Z)-OH(17)/22:4(7Z,10Z,13Z,16Z)); PC(20:4(5Z,8Z,11Z,14Z)-OH(17)/22:5(4Z,7Z,10Z,13Z,16Z)); PC(20:4(5Z,8Z,11Z,14Z)-OH(17)/22:5(7Z,10Z,13Z,16Z,19Z)); PC(20:4(5Z,8Z,11Z,14Z)-OH(17)/22:6(4Z,7Z,10Z,13Z,16Z,19Z)); PC(20:4(5Z,8Z,11Z,14Z)-OH(17)/24:0); PC(20:4(5Z,8Z,11Z,14Z)-OH(17)/24:1(15Z)); PC(20:4(5Z,8Z,11Z,14Z)-OH(17)/2:0); PC(20:4(5Z,8Z,11Z,14Z)-OH(17)/DiMe(11,3)); PC(20:4(5Z,8Z,11Z,14Z)-OH(17)/DiMe(11,5)); PC(20:4(5Z,8Z,11Z,14Z)-OH(17)/DiMe(13,5)); PC(20:4(5Z,8Z,11Z,14Z)-OH(17)/DiMe(9,3)); PC(20:4(5Z,8Z,11Z,14Z)-OH(17)/DiMe(9,5)); PC(20:4(5Z,8Z,11Z,14Z)-OH(17)/P-16:0); PC(20:4(5Z,8Z,11Z,14Z)-OH(17)/P-18:0); PC(20:4(5Z,8Z,11Z,14Z)-OH(17)/P-18:1(11Z)); PC(20:4(5Z,8Z,11Z,14Z)-OH(17)/P-18:1(9Z)); PC(20:4(5Z,8Z,11Z,14Z)-OH(18R)/14:0); PC(20:4(5Z,8Z,11Z,14Z)-OH(18R)/14:1(9Z)); PC(20:4(5Z,8Z,11Z,14Z)-OH(18R)/15:0); PC(20:4(5Z,8Z,11Z,14Z)-OH(18R)/16:0); PC(20:4(5Z,8Z,11Z,14Z)-OH(18R)/16:1(9Z)); PC(20:4(5Z,8Z,11Z,14Z)-OH(18R)/17:0); PC(20:4(5Z,8Z,11Z,14Z)-OH(18R)/18:0); PC(20:4(5Z,8Z,11Z,14Z)-OH(18R)/18:1(11Z)); PC(20:4(5Z,8Z,11Z,14Z)-OH(18R)/18:1(9Z)); PC(20:4(5Z,8Z,11Z,14Z)-OH(18R)/18:2(9Z,12Z)); PC(20:4(5Z,8Z,11Z,14Z)-OH(18R)/18:3(6Z,9Z,12Z)); PC(20:4(5Z,8Z,11Z,14Z)-OH(18R)/18:3(9Z,12Z,15Z)); PC(20:4(5Z,8Z,11Z,14Z)-OH(18R)/18:4(6Z,9Z,12Z,15Z)); PC(20:4(5Z,8Z,11Z,14Z)-OH(18R)/20:0); PC(20:4(5Z,8Z,11Z,14Z)-OH(18R)/20:1(11Z)); PC(20:4(5Z,8Z,11Z,14Z)-OH(18R)/20:2(11Z,14Z)); PC(20:4(5Z,8Z,11Z,14Z)-OH(18R)/20:3(5Z,8Z,11Z)); PC(20:4(5Z,8Z,11Z,14Z)-OH(18R)/20:3(8Z,11Z,14Z)); PC(20:4(5Z,8Z,11Z,14Z)-OH(18R)/20:4(5Z,8Z,11Z,14Z)); PC(20:4(5Z,8Z,11Z,14Z)-OH(18R)/20:4(8Z,11Z,14Z,17Z)); PC(20:4(5Z,8Z,11Z,14Z)-OH(18R)/20:5(5Z,8Z,11Z,14Z,17Z)); PC(20:4(5Z,8Z,11Z,14Z)-OH(18R)/22:0); PC(20:4(5Z,8Z,11Z,14Z)-OH(18R)/22:1(13Z)); PC(20:4(5Z,8Z,11Z,14Z)-OH(18R)/22:2(13Z,16Z)); PC(20:4(5Z,8Z,11Z,14Z)-OH(18R)/22:3(10Z,13Z,16Z)); PC(20:4(5Z,8Z,11Z,14Z)-OH(18R)/22:4(7Z,10Z,13Z,16Z)); PC(20:4(5Z,8Z,11Z,14Z)-OH(18R)/22:5(4Z,7Z,10Z,13Z,16Z)); PC(20:4(5Z,8Z,11Z,14Z)-OH(18R)/22:5(7Z,10Z,13Z,16Z,19Z)); PC(20:4(5Z,8Z,11Z,14Z)-OH(18R)/22:6(4Z,7Z,10Z,13Z,16Z,19Z)); PC(20:4(5Z,8Z,11Z,14Z)-OH(18R)/24:0); PC(20:4(5Z,8Z,11Z,14Z)-OH(18R)/24:1(15Z)); PC(20:4(5Z,8Z,11Z,14Z)-OH(18R)/2:0); PC(20:4(5Z,8Z,11Z,14Z)-OH(18R)/DiMe(11,3)); PC(20:4(5Z,8Z,11Z,14Z)-OH(18R)/DiMe(11,5)); PC(20:4(5Z,8Z,11Z,14Z)-OH(18R)/DiMe(13,5)); PC(20:4(5Z,8Z,11Z,14Z)-OH(18R)/DiMe(9,3)); PC(20:4(5Z,8Z,11Z,14Z)-OH(18R)/DiMe(9,5)); PC(20:4(5Z,8Z,11Z,14Z)-OH(18R)/P-16:0); PC(20:4(5Z,8Z,11Z,14Z)-OH(18R)/P-18:0); PC(20:4(5Z,8Z,11Z,14Z)-OH(18R)/P-18:1(11Z)); PC(20:4(5Z,8Z,11Z,14Z)-OH(18R)/P-18:1(9Z)); PC(20:4(5Z,8Z,11Z,14Z)-OH(19S)/14:0); PC(20:4(5Z,8Z,11Z,14Z)-OH(19S)/14:1(9Z)); PC(20:4(5Z,8Z,11Z,14Z)-OH(19S)/15:0); PC(20:4(5Z,8Z,11Z,14Z)-OH(19S)/16:0); PC(20:4(5Z,8Z,11Z,14Z)-OH(19S)/16:1(9Z)); PC(20:4(5Z,8Z,11Z,14Z)-OH(19S)/17:0); PC(20:4(5Z,8Z,11Z,14Z)-OH(19S)/18:0); PC(20:4(5Z,8Z,11Z,14Z)-OH(19S)/18:1(11Z)); PC(20:4(5Z,8Z,11Z,14Z)-OH(19S)/18:1(9Z)); PC(20:4(5Z,8Z,11Z,14Z)-OH(19S)/18:2(9Z,12Z)); PC(20:4(5Z,8Z,11Z,14Z)-OH(19S)/18:3(6Z,9Z,12Z)); PC(20:4(5Z,8Z,11Z,14Z)-OH(19S)/18:3(9Z,12Z,15Z)); PC(20:4(5Z,8Z,11Z,14Z)-OH(19S)/18:4(6Z,9Z,12Z,15Z)); PC(20:4(5Z,8Z,11Z,14Z)-OH(19S)/20:0); PC(20:4(5Z,8Z,11Z,14Z)-OH(19S)/20:1(11Z)); PC(20:4(5Z,8Z,11Z,14Z)-OH(19S)/20:2(11Z,14Z)); PC(20:4(5Z,8Z,11Z,14Z)-OH(19S)/20:3(5Z,8Z,11Z)); PC(20:4(5Z,8Z,11Z,14Z)-OH(19S)/20:3(8Z,11Z,14Z)); PC(20:4(5Z,8Z,11Z,14Z)-OH(19S)/20:4(5Z,8Z,11Z,14Z)); PC(20:4(5Z,8Z,11Z,14Z)-OH(19S)/20:4(8Z,11Z,14Z,17Z)); PC(20:4(5Z,8Z,11Z,14Z)-OH(19S)/20:5(5Z,8Z,11Z,14Z,17Z)); PC(20:4(5Z,8Z,11Z,14Z)-OH(19S)/22:0); PC(20:4(5Z,8Z,11Z,14Z)-OH(19S)/22:1(13Z)); PC(20:4(5Z,8Z,11Z,14Z)-OH(19S)/22:2(13Z,16Z)); PC(20:4(5Z,8Z,11Z,14Z)-OH(19S)/22:3(10Z,13Z,16Z)); PC(20:4(5Z,8Z,11Z,14Z)-OH(19S)/22:4(7Z,10Z,13Z,16Z)); PC(20:4(5Z,8Z,11Z,14Z)-OH(19S)/22:5(4Z,7Z,10Z,13Z,16Z)); PC(20:4(5Z,8Z,11Z,14Z)-OH(19S)/22:5(7Z,10Z,13Z,16Z,19Z)); PC(20:4(5Z,8Z,11Z,14Z)-OH(19S)/22:6(4Z,7Z,10Z,13Z,16Z,19Z)); PC(20:4(5Z,8Z,11Z,14Z)-OH(19S)/24:0); PC(20:4(5Z,8Z,11Z,14Z)-OH(19S)/24:1(15Z)); PC(20:4(5Z,8Z,11Z,14Z)-OH(19S)/2:0); PC(20:4(5Z,8Z,11Z,14Z)-OH(19S)/DiMe(11,3)); PC(20:4(5Z,8Z,11Z,14Z)-OH(19S)/DiMe(11,5)); PC(20:4(5Z,8Z,11Z,14Z)-OH(19S)/DiMe(13,5)); PC(20:4(5Z,8Z,11Z,14Z)-OH(19S)/DiMe(9,3)); PC(20:4(5Z,8Z,11Z,14Z)-OH(19S)/DiMe(9,5)); PC(20:4(5Z,8Z,11Z,14Z)-OH(19S)/P-16:0); PC(20:4(5Z,8Z,11Z,14Z)-OH(19S)/P-18:0); PC(20:4(5Z,8Z,11Z,14Z)-OH(19S)/P-18:1(11Z)); PC(20:4(5Z,8Z,11Z,14Z)-OH(19S)/P-18:1(9Z)); PC(20:4(5Z,8Z,11Z,14Z)-OH(20)/14:0); PC(20:4(5Z,8Z,11Z,14Z)-OH(20)/14:1(9Z)); PC(20:4(5Z,8Z,11Z,14Z)-OH(20)/15:0); PC(20:4(5Z,8Z,11Z,14Z)-OH(20)/16:0); PC(20:4(5Z,8Z,11Z,14Z)-OH(20)/16:1(9Z)); PC(20:4(5Z,8Z,11Z,14Z)-OH(20)/17:0); PC(20:4(5Z,8Z,11Z,14Z)-OH(20)/18:0); PC(20:4(5Z,8Z,11Z,14Z)-OH(20)/18:1(11Z)); PC(20:4(5Z,8Z,11Z,14Z)-OH(20)/18:1(9Z)); PC(20:4(5Z,8Z,11Z,14Z)-OH(20)/18:2(9Z,12Z)); PC(20:4(5Z,8Z,11Z,14Z)-OH(20)/18:3(6Z,9Z,12Z)); PC(20:4(5Z,8Z,11Z,14Z)-OH(20)/18:3(9Z,12Z,15Z)); PC(20:4(5Z,8Z,11Z,14Z)-OH(20)/18:4(6Z,9Z,12Z,15Z)); PC(20:4(5Z,8Z,11Z,14Z)-OH(20)/20:0); PC(20:4(5Z,8Z,11Z,14Z)-OH(20)/20:1(11Z)); PC(20:4(5Z,8Z,11Z,14Z)-OH(20)/20:2(11Z,14Z)); PC(20:4(5Z,8Z,11Z,14Z)-OH(20)/20:3(5Z,8Z,11Z)); PC(20:4(5Z,8Z,11Z,14Z)-OH(20)/20:3(8Z,11Z,14Z)); PC(20:4(5Z,8Z,11Z,14Z)-OH(20)/20:4(5Z,8Z,11Z,14Z)); PC(20:4(5Z,8Z,11Z,14Z)-OH(20)/20:4(8Z,11Z,14Z,17Z)); PC(20:4(5Z,8Z,11Z,14Z)-OH(20)/20:5(5Z,8Z,11Z,14Z,17Z)); PC(20:4(5Z,8Z,11Z,14Z)-OH(20)/22:0); PC(20:4(5Z,8Z,11Z,14Z)-OH(20)/22:1(13Z)); PC(20:4(5Z,8Z,11Z,14Z)-OH(20)/22:2(13Z,16Z)); PC(20:4(5Z,8Z,11Z,14Z)-OH(20)/22:3(10Z,13Z,16Z)); PC(20:4(5Z,8Z,11Z,14Z)-OH(20)/22:4(7Z,10Z,13Z,16Z)); PC(20:4(5Z,8Z,11Z,14Z)-OH(20)/22:5(4Z,7Z,10Z,13Z,16Z)); PC(20:4(5Z,8Z,11Z,14Z)-OH(20)/22:5(7Z,10Z,13Z,16Z,19Z)); PC(20:4(5Z,8Z,11Z,14Z)-OH(20)/22:6(4Z,7Z,10Z,13Z,16Z,19Z)); PC(20:4(5Z,8Z,11Z,14Z)-OH(20)/24:0); PC(20:4(5Z,8Z,11Z,14Z)-OH(20)/24:1(15Z)); PC(20:4(5Z,8Z,11Z,14Z)-OH(20)/2:0); PC(20:4(5Z,8Z,11Z,14Z)-OH(20)/DiMe(11,3)); PC(20:4(5Z,8Z,11Z,14Z)-OH(20)/DiMe(11,5)); PC(20:4(5Z,8Z,11Z,14Z)-OH(20)/DiMe(13,5)); PC(20:4(5Z,8Z,11Z,14Z)-OH(20)/DiMe(9,3)); PC(20:4(5Z,8Z,11Z,14Z)-OH(20)/DiMe(9,5)); PC(20:4(5Z,8Z,11Z,14Z)-OH(20)/P-16:0); PC(20:4(5Z,8Z,11Z,14Z)-OH(20)/P-18:0); PC(20:4(5Z,8Z,11Z,14Z)-OH(20)/P-18:1(11Z)); PC(20:4(5Z,8Z,11Z,14Z)-OH(20)/P-18:1(9Z)); PC(20:4(5Z,8Z,11Z,14Z)/18:1(12Z)-2OH(9,10)); PC(20:4(5Z,8Z,11Z,14Z)/18:1(12Z)-O(9S,10R)); PC(20:4(5Z,8Z,11Z,14Z)/18:1(9Z)-O(12,13)); PC(20:4(5Z,8Z,11Z,14Z)/18:2(10E,12Z)+=O(9)); PC(20:4(5Z,8Z,11Z,14Z)/18:2(9Z,11E)+=O(13)); PC(20:4(5Z,8Z,11Z,14Z)/18:3(10,12,15)-OH(9)); PC(20:4(5Z,8Z,11Z,14Z)/18:3(9,11,15)-OH(13)); PC(20:4(5Z,8Z,11Z,14Z)/20:3(5Z,11Z,14Z)-O(8,9)); PC(20:4(5Z,8Z,11Z,14Z)/20:3(5Z,8Z,11Z)-O(14R,15S)); PC(20:4(5Z,8Z,11Z,14Z)/20:3(5Z,8Z,14Z)-O(11S,12R)); PC(20:4(5Z,8Z,11Z,14Z)/20:3(6,8,11)-OH(5)); PC(20:4(5Z,8Z,11Z,14Z)/20:3(8Z,11Z,14Z)-2OH(5,6)); PC(20:4(5Z,8Z,11Z,14Z)/20:3(8Z,11Z,14Z)-O(5,6)); PC(20:4(5Z,8Z,11Z,14Z)/20:4(5E,8Z,12Z,14Z)-OH(11R)); PC(20:4(5Z,8Z,11Z,14Z)/20:4(5Z,7E,11Z,14Z)-OH(9)); PC(20:4(5Z,8Z,11Z,14Z)/20:4(5Z,8Z,10E,14Z)-OH(12S)); PC(20:4(5Z,8Z,11Z,14Z)/20:4(5Z,8Z,11Z,13E)+=O(15)); PC(20:4(5Z,8Z,11Z,14Z)/20:4(5Z,8Z,11Z,13E)-OH(15S)); PC(20:4(5Z,8Z,11Z,14Z)/20:4(5Z,8Z,11Z,14Z)-OH(16R)); PC(20:4(5Z,8Z,11Z,14Z)/20:4(5Z,8Z,11Z,14Z)-OH(17)); PC(20:4(5Z,8Z,11Z,14Z)/20:4(5Z,8Z,11Z,14Z)-OH(18R)); PC(20:4(5Z,8Z,11Z,14Z)/20:4(5Z,8Z,11Z,14Z)-OH(19S)); PC(20:4(5Z,8Z,11Z,14Z)/20:4(5Z,8Z,11Z,14Z)-OH(20)); PC(20:4(5Z,8Z,11Z,14Z)/20:4(6E,8Z,11Z,13E)-2OH(5S,15S)); PC(20:4(5Z,8Z,11Z,14Z)/20:4(6E,8Z,11Z,14Z)+=O(5)); PC(20:4(5Z,8Z,11Z,14Z)/20:4(6E,8Z,11Z,14Z)-OH(5S)); PC(20:4(5Z,8Z,11Z,14Z)/20:4(6Z,8E,10E,14Z)-2OH(5S,12R)); PC(20:4(5Z,8Z,11Z,14Z)/20:4(7E,9E,11Z,13E)-3OH(5S,6R,15S)); PC(20:4(5Z,8Z,11Z,14Z)/20:4(8Z,11Z,14Z,17Z)-2OH(5S,6R)); PC(20:4(5Z,8Z,11Z,14Z)/20:5(5Z,8Z,10E,14Z,17Z)-OH(12)); PC(20:4(5Z,8Z,11Z,14Z)/20:5(5Z,8Z,11Z,14Z,16E)-OH(18)); PC(20:4(5Z,8Z,11Z,14Z)/20:5(5Z,8Z,11Z,14Z,16E)-OH(18R)); PC(20:4(5Z,8Z,11Z,14Z)/20:5(6E,8Z,11Z,14Z,17Z)-OH(5)); PC(20:4(5Z,8Z,11Z,14Z)/20:5(7Z,9Z,11E,13E,17Z)-3OH(5,6,15)); PC(20:4(5Z,8Z,11Z,14Z)/22:5(4Z,7Z,10Z,13Z,19Z)-O(16,17)); PC(20:4(5Z,8Z,11Z,14Z)/22:6(4Z,7Z,10Z,12E,16Z,19Z)-OH(14)); PC(20:4(5Z,8Z,11Z,14Z)/22:6(4Z,7Z,10Z,13E,15E,19Z)-OH(17)); PC(20:4(5Z,8Z,11Z,14Z)/22:6(4Z,7Z,11E,13Z,15E,19Z)-2OH(10S,17)); PC(20:4(5Z,8Z,11Z,14Z)/22:6(4Z,8Z,10Z,13Z,16Z,19Z)-OH(7)); PC(20:4(5Z,8Z,11Z,14Z)/22:6(5Z,7Z,10Z,13Z,16Z,19Z)-OH(4)); PC(20:4(5Z,8Z,11Z,14Z)/22:6(5Z,8E,10Z,13Z,15E,19Z)-2OH(7S, 17S)); PC(20:4(5Z,8Z,11Z,14Z)/5-iso PGF2VI); PC(20:4(5Z,8Z,11Z,14Z)/6 keto-PGF1alpha); PC(20:4(5Z,8Z,11Z,14Z)/LTE4); PC(20:4(5Z,8Z,11Z,14Z)/PGD1); PC(20:4(5Z,8Z,11Z,14Z)/PGD2); PC(20:4(5Z,8Z,11Z,14Z)/PGE1); PC(20:4(5Z,8Z,11Z,14Z)/PGE2); PC(20:4(5Z,8Z,11Z,14Z)/PGF1alpha); PC(20:4(5Z,8Z,11Z,14Z)/PGF2alpha); PC(20:4(5Z,8Z,11Z,14Z)/PGJ2); PC(20:4(5Z,8Z,11Z,14Z)/TXB2); PC(20:4(6E,8Z,11Z,13E)-2OH(5S,15S)/14:0); PC(20:4(6E,8Z,11Z,13E)-2OH(5S,15S)/14:1(9Z)); PC(20:4(6E,8Z,11Z,13E)-2OH(5S,15S)/15:0); PC(20:4(6E,8Z,11Z,13E)-2OH(5S,15S)/16:0); PC(20:4(6E,8Z,11Z,13E)-2OH(5S,15S)/16:1(9Z)); PC(20:4(6E,8Z,11Z,13E)-2OH(5S,15S)/17:0); PC(20:4(6E,8Z,11Z,13E)-2OH(5S,15S)/18:0); PC(20:4(6E,8Z,11Z,13E)-2OH(5S,15S)/18:1(11Z)); PC(20:4(6E,8Z,11Z,13E)-2OH(5S,15S)/18:1(9Z)); PC(20:4(6E,8Z,11Z,13E)-2OH(5S,15S)/18:2(9Z,12Z)); PC(20:4(6E,8Z,11Z,13E)-2OH(5S,15S)/18:3(6Z,9Z,12Z)); PC(20:4(6E,8Z,11Z,13E)-2OH(5S,15S)/18:3(9Z,12Z,15Z)); PC(20:4(6E,8Z,11Z,13E)-2OH(5S,15S)/18:4(6Z,9Z,12Z,15Z)); PC(20:4(6E,8Z,11Z,13E)-2OH(5S,15S)/20:0); PC(20:4(6E,8Z,11Z,13E)-2OH(5S,15S)/20:1(11Z)); PC(20:4(6E,8Z,11Z,13E)-2OH(5S,15S)/20:2(11Z,14Z)); PC(20:4(6E,8Z,11Z,13E)-2OH(5S,15S)/20:3(5Z,8Z,11Z)); PC(20:4(6E,8Z,11Z,13E)-2OH(5S,15S)/20:3(8Z,11Z,14Z)); PC(20:4(6E,8Z,11Z,13E)-2OH(5S,15S)/20:4(5Z,8Z,11Z,14Z)); PC(20:4(6E,8Z,11Z,13E)-2OH(5S,15S)/20:4(8Z,11Z,14Z,17Z)); PC(20:4(6E,8Z,11Z,13E)-2OH(5S,15S)/20:5(5Z,8Z,11Z,14Z,17Z)); PC(20:4(6E,8Z,11Z,13E)-2OH(5S,15S)/22:0); PC(20:4(6E,8Z,11Z,13E)-2OH(5S,15S)/22:1(13Z)); PC(20:4(6E,8Z,11Z,13E)-2OH(5S,15S)/22:2(13Z,16Z)); PC(20:4(6E,8Z,11Z,13E)-2OH(5S,15S)/22:3(10Z,13Z,16Z)); PC(20:4(6E,8Z,11Z,13E)-2OH(5S,15S)/22:4(7Z,10Z,13Z,16Z)); PC(20:4(6E,8Z,11Z,13E)-2OH(5S,15S)/22:5(4Z,7Z,10Z,13Z,16Z)); PC(20:4(6E,8Z,11Z,13E)-2OH(5S,15S)/22:5(7Z,10Z,13Z,16Z,19Z)); PC(20:4(6E,8Z,11Z,13E)-2OH(5S,15S)/22:6(4Z,7Z,10Z,13Z,16Z,19Z)); PC(20:4(6E,8Z,11Z,13E)-2OH(5S,15S)/24:0); PC(20:4(6E,8Z,11Z,13E)-2OH(5S,15S)/24:1(15Z)); PC(20:4(6E,8Z,11Z,13E)-2OH(5S,15S)/2:0); PC(20:4(6E,8Z,11Z,13E)-2OH(5S,15S)/DiMe(11,3)); PC(20:4(6E,8Z,11Z,13E)-2OH(5S,15S)/DiMe(11,5)); PC(20:4(6E,8Z,11Z,13E)-2OH(5S,15S)/DiMe(13,5)); PC(20:4(6E,8Z,11Z,13E)-2OH(5S,15S)/DiMe(9,3)); PC(20:4(6E,8Z,11Z,13E)-2OH(5S,15S)/DiMe(9,5)); PC(20:4(6E,8Z,11Z,13E)-2OH(5S,15S)/P-16:0); PC(20:4(6E,8Z,11Z,13E)-2OH(5S,15S)/P-18:0); PC(20:4(6E,8Z,11Z,13E)-2OH(5S,15S)/P-18:1(11Z)); PC(20:4(6E,8Z,11Z,13E)-2OH(5S,15S)/P-18:1(9Z)); PC(20:4(6E,8Z,11Z,14Z)+=O(5)/14:0); PC(20:4(6E,8Z,11Z,14Z)+=O(5)/14:1(9Z)); PC(20:4(6E,8Z,11Z,14Z)+=O(5)/15:0); PC(20:4(6E,8Z,11Z,14Z)+=O(5)/16:0); PC(20:4(6E,8Z,11Z,14Z)+=O(5)/16:1(9Z)); PC(20:4(6E,8Z,11Z,14Z)+=O(5)/17:0); PC(20:4(6E,8Z,11Z,14Z)+=O(5)/18:0); PC(20:4(6E,8Z,11Z,14Z)+=O(5)/18:1(11Z)); PC(20:4(6E,8Z,11Z,14Z)+=O(5)/18:1(9Z)); PC(20:4(6E,8Z,11Z,14Z)+=O(5)/18:2(9Z,12Z)); PC(20:4(6E,8Z,11Z,14Z)+=O(5)/18:3(6Z,9Z,12Z)); PC(20:4(6E,8Z,11Z,14Z)+=O(5)/18:3(9Z,12Z,15Z)); PC(20:4(6E,8Z,11Z,14Z)+=O(5)/18:4(6Z,9Z,12Z,15Z)); PC(20:4(6E,8Z,11Z,14Z)+=O(5)/20:0); PC(20:4(6E,8Z,11Z,14Z)+=O(5)/20:1(11Z)); PC(20:4(6E,8Z,11Z,14Z)+=O(5)/20:2(11Z,14Z)); PC(20:4(6E,8Z,11Z,14Z)+=O(5)/20:3(5Z,8Z,11Z)); PC(20:4(6E,8Z,11Z,14Z)+=O(5)/20:3(8Z,11Z,14Z)); PC(20:4(6E,8Z,11Z,14Z)+=O(5)/20:4(5Z,8Z,11Z,14Z)); PC(20:4(6E,8Z,11Z,14Z)+=O(5)/20:4(8Z,11Z,14Z,17Z)); PC(20:4(6E,8Z,11Z,14Z)+=O(5)/20:5(5Z,8Z,11Z,14Z,17Z)); PC(20:4(6E,8Z,11Z,14Z)+=O(5)/22:0); PC(20:4(6E,8Z,11Z,14Z)+=O(5)/22:1(13Z)); PC(20:4(6E,8Z,11Z,14Z)+=O(5)/22:2(13Z,16Z)); PC(20:4(6E,8Z,11Z,14Z)+=O(5)/22:3(10Z,13Z,16Z)); PC(20:4(6E,8Z,11Z,14Z)+=O(5)/22:4(7Z,10Z,13Z,16Z)); PC(20:4(6E,8Z,11Z,14Z)+=O(5)/22:5(4Z,7Z,10Z,13Z,16Z)); PC(20:4(6E,8Z,11Z,14Z)+=O(5)/22:5(7Z,10Z,13Z,16Z,19Z)); PC(20:4(6E,8Z,11Z,14Z)+=O(5)/22:6(4Z,7Z,10Z,13Z,16Z,19Z)); PC(20:4(6E,8Z,11Z,14Z)+=O(5)/24:0); PC(20:4(6E,8Z,11Z,14Z)+=O(5)/24:1(15Z)); PC(20:4(6E,8Z,11Z,14Z)+=O(5)/2:0); PC(20:4(6E,8Z,11Z,14Z)+=O(5)/DiMe(11,3)); PC(20:4(6E,8Z,11Z,14Z)+=O(5)/DiMe(11,5)); PC(20:4(6E,8Z,11Z,14Z)+=O(5)/DiMe(13,5)); PC(20:4(6E,8Z,11Z,14Z)+=O(5)/DiMe(9,3)); PC(20:4(6E,8Z,11Z,14Z)+=O(5)/DiMe(9,5)); PC(20:4(6E,8Z,11Z,14Z)+=O(5)/P-16:0); PC(20:4(6E,8Z,11Z,14Z)+=O(5)/P-18:0); PC(20:4(6E,8Z,11Z,14Z)+=O(5)/P-18:1(11Z)); PC(20:4(6E,8Z,11Z,14Z)+=O(5)/P-18:1(9Z)); PC(20:4(6E,8Z,11Z,14Z)-OH(5S)/14:0); PC(20:4(6E,8Z,11Z,14Z)-OH(5S)/14:1(9Z)); PC(20:4(6E,8Z,11Z,14Z)-OH(5S)/15:0); PC(20:4(6E,8Z,11Z,14Z)-OH(5S)/16:0); PC(20:4(6E,8Z,11Z,14Z)-OH(5S)/16:1(9Z)); PC(20:4(6E,8Z,11Z,14Z)-OH(5S)/17:0); PC(20:4(6E,8Z,11Z,14Z)-OH(5S)/18:0); PC(20:4(6E,8Z,11Z,14Z)-OH(5S)/18:1(11Z)); PC(20:4(6E,8Z,11Z,14Z)-OH(5S)/18:1(9Z)); PC(20:4(6E,8Z,11Z,14Z)-OH(5S)/18:2(9Z,12Z)); PC(20:4(6E,8Z,11Z,14Z)-OH(5S)/18:3(6Z,9Z,12Z)); PC(20:4(6E,8Z,11Z,14Z)-OH(5S)/18:3(9Z,12Z,15Z)); PC(20:4(6E,8Z,11Z,14Z)-OH(5S)/18:4(6Z,9Z,12Z,15Z)); PC(20:4(6E,8Z,11Z,14Z)-OH(5S)/20:0); PC(20:4(6E,8Z,11Z,14Z)-OH(5S)/20:1(11Z)); PC(20:4(6E,8Z,11Z,14Z)-OH(5S)/20:2(11Z,14Z)); PC(20:4(6E,8Z,11Z,14Z)-OH(5S)/20:3(5Z,8Z,11Z)); PC(20:4(6E,8Z,11Z,14Z)-OH(5S)/20:3(8Z,11Z,14Z)); PC(20:4(6E,8Z,11Z,14Z)-OH(5S)/20:4(5Z,8Z,11Z,14Z)); PC(20:4(6E,8Z,11Z,14Z)-OH(5S)/20:4(8Z,11Z,14Z,17Z)); PC(20:4(6E,8Z,11Z,14Z)-OH(5S)/20:5(5Z,8Z,11Z,14Z,17Z)); PC(20:4(6E,8Z,11Z,14Z)-OH(5S)/22:0); PC(20:4(6E,8Z,11Z,14Z)-OH(5S)/22:1(13Z)); PC(20:4(6E,8Z,11Z,14Z)-OH(5S)/22:2(13Z,16Z)); PC(20:4(6E,8Z,11Z,14Z)-OH(5S)/22:3(10Z,13Z,16Z)); PC(20:4(6E,8Z,11Z,14Z)-OH(5S)/22:4(7Z,10Z,13Z,16Z)); PC(20:4(6E,8Z,11Z,14Z)-OH(5S)/22:5(4Z,7Z,10Z,13Z,16Z)); PC(20:4(6E,8Z,11Z,14Z)-OH(5S)/22:5(7Z,10Z,13Z,16Z,19Z)); PC(20:4(6E,8Z,11Z,14Z)-OH(5S)/22:6(4Z,7Z,10Z,13Z,16Z,19Z)); PC(20:4(6E,8Z,11Z,14Z)-OH(5S)/24:0); PC(20:4(6E,8Z,11Z,14Z)-OH(5S)/24:1(15Z)); PC(20:4(6E,8Z,11Z,14Z)-OH(5S)/2:0); PC(20:4(6E,8Z,11Z,14Z)-OH(5S)/DiMe(11,3)); PC(20:4(6E,8Z,11Z,14Z)-OH(5S)/DiMe(11,5)); PC(20:4(6E,8Z,11Z,14Z)-OH(5S)/DiMe(13,5)); PC(20:4(6E,8Z,11Z,14Z)-OH(5S)/DiMe(9,3)); PC(20:4(6E,8Z,11Z,14Z)-OH(5S)/DiMe(9,5)); PC(20:4(6E,8Z,11Z,14Z)-OH(5S)/P-16:0); PC(20:4(6E,8Z,11Z,14Z)-OH(5S)/P-18:0); PC(20:4(6E,8Z,11Z,14Z)-OH(5S)/P-18:1(11Z)); PC(20:4(6E,8Z,11Z,14Z)-OH(5S)/P-18:1(9Z)); PC(20:4(6Z,8E,10E,14Z)-2OH(5S,12R)/14:0); PC(20:4(6Z,8E,10E,14Z)-2OH(5S,12R)/14:1(9Z)); PC(20:4(6Z,8E,10E,14Z)-2OH(5S,12R)/15:0); PC(20:4(6Z,8E,10E,14Z)-2OH(5S,12R)/16:0); PC(20:4(6Z,8E,10E,14Z)-2OH(5S,12R)/16:1(9Z)); PC(20:4(6Z,8E,10E,14Z)-2OH(5S,12R)/17:0); PC(20:4(6Z,8E,10E,14Z)-2OH(5S,12R)/18:0); PC(20:4(6Z,8E,10E,14Z)-2OH(5S,12R)/18:1(11Z)); PC(20:4(6Z,8E,10E,14Z)-2OH(5S,12R)/18:1(9Z)); PC(20:4(6Z,8E,10E,14Z)-2OH(5S,12R)/18:2(9Z,12Z)); PC(20:4(6Z,8E,10E,14Z)-2OH(5S,12R)/18:3(6Z,9Z,12Z)); PC(20:4(6Z,8E,10E,14Z)-2OH(5S,12R)/18:3(9Z,12Z,15Z)); PC(20:4(6Z,8E,10E,14Z)-2OH(5S,12R)/18:4(6Z,9Z,12Z,15Z)); PC(20:4(6Z,8E,10E,14Z)-2OH(5S,12R)/20:0); PC(20:4(6Z,8E,10E,14Z)-2OH(5S,12R)/20:1(11Z)); PC(20:4(6Z,8E,10E,14Z)-2OH(5S,12R)/20:2(11Z,14Z)); PC(20:4(6Z,8E,10E,14Z)-2OH(5S,12R)/20:3(5Z,8Z,11Z)); PC(20:4(6Z,8E,10E,14Z)-2OH(5S,12R)/20:3(8Z,11Z,14Z)); PC(20:4(6Z,8E,10E,14Z)-2OH(5S,12R)/20:4(5Z,8Z,11Z,14Z)); PC(20:4(6Z,8E,10E,14Z)-2OH(5S,12R)/20:4(8Z,11Z,14Z,17Z)); PC(20:4(6Z,8E,10E,14Z)-2OH(5S,12R)/20:5(5Z,8Z,11Z,14Z,17Z)); PC(20:4(6Z,8E,10E,14Z)-2OH(5S,12R)/22:0); PC(20:4(6Z,8E,10E,14Z)-2OH(5S,12R)/22:1(13Z)); PC(20:4(6Z,8E,10E,14Z)-2OH(5S,12R)/22:2(13Z,16Z)); PC(20:4(6Z,8E,10E,14Z)-2OH(5S,12R)/22:3(10Z,13Z,16Z)); PC(20:4(6Z,8E,10E,14Z)-2OH(5S,12R)/22:4(7Z,10Z,13Z,16Z)); PC(20:4(6Z,8E,10E,14Z)-2OH(5S,12R)/22:5(4Z,7Z,10Z,13Z,16Z)); PC(20:4(6Z,8E,10E,14Z)-2OH(5S,12R)/22:5(7Z,10Z,13Z,16Z,19Z)); PC(20:4(6Z,8E,10E,14Z)-2OH(5S,12R)/22:6(4Z,7Z,10Z,13Z,16Z,19Z)); PC(20:4(6Z,8E,10E,14Z)-2OH(5S,12R)/24:0); PC(20:4(6Z,8E,10E,14Z)-2OH(5S,12R)/24:1(15Z)); PC(20:4(6Z,8E,10E,14Z)-2OH(5S,12R)/2:0); PC(20:4(6Z,8E,10E,14Z)-2OH(5S,12R)/DiMe(11,3)); PC(20:4(6Z,8E,10E,14Z)-2OH(5S,12R)/DiMe(11,5)); PC(20:4(6Z,8E,10E,14Z)-2OH(5S,12R)/DiMe(13,5)); PC(20:4(6Z,8E,10E,14Z)-2OH(5S,12R)/DiMe(9,3)); PC(20:4(6Z,8E,10E,14Z)-2OH(5S,12R)/DiMe(9,5))